GCA_014131695.1 (dienerlab/2026_strain_course): erythro-tetrahydrobiopterin biosynthesis I
Organism: an organism or community that the file does not name
5 reactions and 1 gene.

1. GTP 7,8-8,9-dihydrolase (rxn00299_c0), EC 3.5.4.16
   H2O + GTP => 2 H+ + Formate + 7,8-Dihydroneopterin 3'-triphosphate  (cytosol)
   Genes: CP036346_1_643

2. formamidopyrimidine nucleoside triphosphate amidohydrolase (rxn03419_c0), EC 3.5.4.16
   H2O + Formamidopyrimidine nucleoside triphosphate <=> H+ + Formate + 2,5-Diaminopyrimidine nucleoside triphosphate  (cytosol)
   Genes: CP036346_1_643

3. 2,5-Diaminopyrimidine nucleoside triphosphate mutase (rxn03421_c0), EC 3.5.4.16
   2,5-Diaminopyrimidine nucleoside triphosphate <=> 2,5-Diamino-6-(5'-triphosphoryl-3',4'-trihydroxy-2'-oxopentyl)- amino-4-oxopyrimidine  (cytosol)
   Genes: CP036346_1_643

4. 2-Amino-4-hydroxy-6-(erythro-1,2,3-trihydroxypropyl) dihydropteridine triphosphate hydrolase (rxn03174_c0), EC 3.5.4.16
   2,5-Diamino-6-(5'-triphosphoryl-3',4'-trihydroxy-2'-oxopentyl)- amino-4-oxopyrimidine => H2O + 7,8-Dihydroneopterin 3'-triphosphate  (cytosol)
   Genes: CP036346_1_643

5. GTP 8,9-hydrolase (rxn00302_c0), EC 3.5.4.16
   H2O + GTP => H+ + Formamidopyrimidine nucleoside triphosphate  (cytosol)
   Genes: CP036346_1_643